# RNA degradation - Treponema pallidum subsp. pallidum Sea 81-4
KEGG pathway tpas03018
Organism: Treponema pallidum subsp. pallidum Sea 81-4 (Prokaryotes > Bacteria > Spirochaetota > Treponema)
Projected from a reference pathway through KEGG orthologs, so not all of it need apply to this organism.
Only part of this genome's gene assignments is listed here.
Class: Genetic Information Processing > Folding, sorting and degradation

## Genes
  TPSea814_000108: diphosphate--fructose-6-phosphate 1-phosphotransferase [K00850; EC 2.7.1.11]
  TPSea814_000886: polynucleotide phosphorylase/polyadenylase [K00962; EC 2.7.7.8]
  TPSea814_000596: polynucleotide adenylyltransferase [K00970; EC 2.7.7.19]
  eno (TPSea814_000817): enolase [K01689; EC 4.2.1.11]
  rho (TPSea814_000254): transcription termination factor Rho [K03628]
  TPSea814_000103: RecQ familyATP-dependent DNA helicase [K03654; EC 5.6.2.4]
  dnaK (TPSea814_000216): molecular chaperone DnaK [K04043]
  groEL (TPSea814_000030): chaperonin GroEL [K04077; EC 5.6.1.7]
  TPSea814_000770: ATP-dependent RNA helicase [K05592; EC 5.6.2.7]
